One subsystem of SRR9205623.asm1 (Gibbons-Lab/2021_microbiome_course_data), a genome-scale metabolic model of an organism or community that the file does not name: 7 reactions and 6 genes.
The model file names no subsystems; reactions are grouped by the subsystem or pathway that their identifiers have in BiGG, VMH, KEGG or MetaCyc, so a group may be only a fragment of its pathway.

reaction | equation | compartment | EC | gene rule | PMID
Deamino-NAD+ nucleotidohydrolase | Deamino-NAD+ + H2O => AMP + 2 H+ + Nicotinate D-ribonucleotide | cytosol | 3.6.1.22, 3.6.1.9 | k141_44_3 | -
5'-nucleotidase | H2O + Nicotinate D-ribonucleotide => Nicotinate D-ribonucleoside + Phosphate | cytosol | 3.1.3.-, 3.1.3.5 | k141_65_162 | -
Nicotinate-mononucleotide adenylyltransferase | ATP + Deamino-NAD+ + L-Glutamine + H2O => AMP + L-Glutamate + H+ + Nicotinamide adenine dinucleotide + Diphosphate | cytosol | 6.3.5.1 | k141_11_44 or k141_32_35 | -
Nicotinamide ribonucleotide phosphohydrolase | H2O + NMN => Phosphate + N Ribosylnicotinamide | cytosol | 3.1.3.-, 3.1.3.5 | k141_65_162 | -
Purine nucleoside phosphorylase | Phosphate + N Ribosylnicotinamide <=> H+ + Nicotinamide + Alpha-D-Ribose 1-phosphate | cytosol | 2.4.2.1 | k141_38_120 or k141_46_23 | -
NMN synthetase | H+ + Nicotinamide + 5-Phospho-alpha-D-ribose 1-diphosphate => NMN + Diphosphate | cytosol | 2.4.2.12 | - | -
Nucleotide phosphatase | H+ + Nicotinate + Alpha-D-Ribose 1-phosphate => Nicotinate D-ribonucleoside + Phosphate | cytosol | 2.4.2.1 | k141_38_120 | -

Subsystem: NAD Metabolism